Path2Models BMID000000142114: Amino sugar and nucleotide sugar metabolism
Organism: Mycoplasma gallisepticum (strain F)
5 reactions and 4 genes.
The model assigns no subsystems; reactions are grouped by the KEGG pathway of their KEGG reaction, so a group may be only a fragment of its pathway. Arrows are two-way because the pipeline did not curate directions.

1. alpha-D-Glucose 6-phosphate ketol-isomerase, EC 5.3.1.9
   beta-D-fructofuranose 6-phosphate(2-) ⇌ alpha-D-glucose 6-phosphate(2-)  (intracellular)
   Genes: MGF_4982

2. Protein-N(pai)-phosphohistidine:sugar N(pai)-phosphotransferase, EC 2.7.1.69
   2 H(+) + alpha-D-glucose 6-phosphate(2-) + Protein histidine ⇌ D-glucopyranose + Protein N(pi)-phospho-L-histidine  (intracellular)
   Genes: MGF_0979

3. Protein-N(pai)-phosphohistidine:sugar N(pai)-phosphotransferase, EC 2.7.1.69
   2 H(+) + N-acetyl-beta-muramate 6-phosphate + Protein histidine ⇌ N-acetylmuramate + Protein N(pi)-phospho-L-histidine  (intracellular)
   Genes: MGF_0979

4. D-mannose-6-phosphate aldose-ketose-isomerase, EC 5.3.1.8
   beta-D-fructofuranose 6-phosphate(2-) ⇌ D-mannopyranose 6-phosphate(2-)  (intracellular)
   Genes: MGF_5173

5. D-mannose 6-phosphate 1,6-phosphomutase, EC 5.4.2.8
   alpha-D-mannose 1-phosphate(2-) ⇌ D-mannopyranose 6-phosphate(2-)  (intracellular)
   Genes: MGF_1601

Genes: MGF_0979, MGF_4982, MGF_5173, MGF_1601